Flavonoid, isoflavonoid, and polyphenol metabolism in Escherichia coli M718
Subsystem of AGORA2 Escherichia coli M718, a genome-scale metabolic model of Escherichia coli M718, version 2.01. It holds 25 reactions and 21 genes.

1. S-Adenosyl-L-methionine:zymosterol C-methyltransferase
   S-Adenosyl-L-methionine + zymosterol ⇌ S-Adenosyl-L-homocysteine + Fecosterol + H+  (cytosol)
   Genes: WP_000816242.1 or ECJG_RS08455

2. S-Adenosyl-L-methionine: Cycloartenol Methyltransferase
   S-Adenosyl-L-methionine + Cycloartenol ⇌ 24-Methylenecycloartanol + S-Adenosyl-L-homocysteine + H+  (cytosol)
   Genes: WP_000816242.1 or ECJG_RS08455

3. S-Adenosyl-L-methionine:cytochrome-c-L-lysine N6-methyltransferase
   Protein N6,N6-dimethyl-L-lysine + S-Adenosyl-L-methionine ⇌ Protein N6,N6,N6-trimethyl-L-lysine + S-Adenosyl-L-homocysteine  (cytosol)
   Genes: ECJG_RS11425

4. S-Adenosyl-L-methionine:calmodulin-L-lysine N6-methyltransferase
   S-Adenosyl-L-methionine + Calmodulin L-lysine ⇌ S-Adenosyl-L-homocysteine + Calmodulin N6-methyl-L-lysine + H+  (cytosol)
   Genes: ECJG_RS11425

5. S-adenosyl-L-methionine:16-methoxy-2,3-dihydro-3-hydroxytabersonine N-methyltransferase
   16-Methoxy-2,3-dihydro-3-hydroxytabersonine + S-Adenosyl-L-methionine ⇌ S-Adenosyl-L-homocysteine + Deacetoxyvindoline + H+  (cytosol)
   Genes: ECJG_RS22995 or WP_000805469.1

6. S-Adenosyl-L-methionine:5,7,4-trihydroxyflavone 4-O-methyltransferase
   S-Adenosyl-L-methionine + Apigenin ⇌ Acacetin + S-Adenosyl-L-homocysteine + H+  (cytosol)
   Genes: WP_000098911.1 or ECJG_RS14115

7. Malonyl-CoA:flavonol-3-O-beta-D-glucoside malonyltransferase
   Flavonol 3-O-D-glucoside + Malonyl-CoA ⇌ CoA + Flavonol 3-O-(6-O-malonyl-beta-D-glucoside)  (cytosol)
   Genes: WP_000441477.1

8. malonyl-CoA:flavonol-3-O-beta-D-glucoside 6-O-malonyltransferase
   Isotrifoliin + Malonyl-CoA ⇌ CoA + Quercetin 3-O-malonylglucoside  (cytosol)
   Genes: WP_000441477.1

9. hydroxycinnamoyl-CoA:anthocyanidin 3,5-diglucoside 5-O-glucoside-6-O-hydroxycinnamoyltransferase
   Caffeoyl-CoA + Pelargonidin 3,5-di-beta-D-glucoside ⇌ CoA + H+ + Pelargonidin 3-glucoside 5-caffeoylglucoside  (cytosol)
   Genes: ECJG_RS03595

10. hydroxycinnamoyl-CoA:anthocyanidin 3,5-diglucoside 5-O-glucoside-6-O-hydroxycinnamoyltransferase
   Caffeoyl-CoA + Delphinidin 3,5-diglucoside ⇌ CoA + Delphinidin 3-glucoside 5-caffoyl-glucoside + H+  (cytosol)
   Genes: ECJG_RS03595

11. hydroxycinnamoyl-CoA:anthocyanidin 3,5-diglucoside 5-O-glucoside-6-O-hydroxycinnamoyltransferase
   4-coumaroyl-CoA(4-) + Pelargonidin 3,5-di-beta-D-glucoside ⇌ Pelargonidin 3-O-beta-D-glucoside 5-O-(6-coumaroyl-beta-D-glucoside) + CoA  (cytosol)
   Genes: ECJG_RS03595

12. hydroxycinnamoyl-CoA:anthocyanidin 3,5-diglucoside 5-O-glucoside-6-O-hydroxycinnamoyltransferase
   4-coumaroyl-CoA(4-) + Delphinidin 3,5-diglucoside ⇌ Delphinidin 3-O-beta-D-glucoside 5-O-(6-coumaroyl-beta-D-glucoside) + CoA  (cytosol)
   Genes: ECJG_RS03595

13. hydroxycinnamoyl-CoA:anthocyanidin 3,5-diglucoside 5-O-glucoside-6-O-hydroxycinnamoyltransferase
   Caffeoyl-CoA + Cyanin ⇌ Cyanidin 3-glucoside 5-caffeoylglucoside + CoA + H+  (cytosol)
   Genes: ECJG_RS03595

14. hydroxycinnamoyl-CoA:anthocyanidin 3,5-diglucoside 5-O-glucoside-6-O-hydroxycinnamoyltransferase
   4-coumaroyl-CoA(4-) + Cyanin ⇌ Cyanidin 3-O-beta-D-glucoside 5-O-(6-coumaroyl-beta-D-glucoside) + CoA  (cytosol)
   Genes: ECJG_RS03595

15. Kievitone-hydrate hydro-lyase
   Kievitone hydrate ⇌ H2O + Kievitone  (cytosol)
   Genes: ECJG_RS17140

16. 4-Methylumbelliferyl-acetate acylhydrolase
   4-Methylumbelliferyl acetate + H2O ⇌ Acetate + H+ + Hymecromone  (cytosol)
   Genes: WP_000801810.1 or ECJG_RS21325

17. Malonyl-CoA:anthranilate N-malonyltransferase
   anthranilate + Malonyl-CoA ⇌ CoA + N-Malonylanthranilate  (cytosol)
   Genes: WP_001186650.1 or ECJG_RS22850

18. (R)-mandelate:NAD+ 2-oxidoreductase
   NAD+ + (R)-Mandelate ⇌ Benzoylformate + H+ + NADH  (cytosol)
   Genes: WP_000799957.1 or ECJG_RS05290

19. quercetin:oxygen 2,3-oxidoreductase (decyclizing)
   O2 + Quercetin ⇌ 2-Protocatechoylphloroglucinolcarboxylate + carbon monoxide  (cytosol)
   Genes: WP_000639811.1

20. (R)-(+)-Citronellal:NAD+ Oxidoreductase
   H2O + NAD+ + (R)-(+)-Citronellal ⇌ Citronellate + 2 H+ + NADH  (cytosol)
   Genes: WP_000799957.1 or ECJG_RS05290

21. (S)-(-)-Citronellal:NAD+ Oxidoreductase
   H2O + NAD+ + (S)-3,7-Dimethyloct-6-enal ⇌ Citronellate + 2 H+ + NADH  (cytosol)
   Genes: ECJG_RS05290 or WP_000799957.1

22. thiomorpholine-3-carboxylate:NADP+ 5,6-oxidoreductase
   NADP+ + Thiomorpholine 3-carboxylate ⇌ 3,4-Dehydrothiomorpholine-3-carboxylate + H+ + NADPH  (cytosol)
   Genes: WP_001028095.1 or ECJG_RS18835

23. thiomorpholine-3-carboxylate:NAD+ 5,6-oxidoreductase
   NAD+ + Thiomorpholine 3-carboxylate ⇌ 3,4-Dehydrothiomorpholine-3-carboxylate + H+ + NADH  (cytosol)
   Genes: ECJG_RS18835 or WP_001028095.1

24. violaxanthin-neoxanthin isomerase (epoxide-opening)
   Violaxanthin ⇌ Neoxanthin  (cytosol)
   Genes: ECJG_RS19765 or ECJG_RS23685

25. violaxanthin-neoxanthin isomerase (epoxide-opening)
   9-cis-Neoxanthin ⇌ 9-cis-Violaxanthin  (cytosol)
   Genes: ECJG_RS19765 or ECJG_RS23685

Genes: WP_000816242.1, ECJG_RS08455, ECJG_RS11425, WP_000441477.1, ECJG_RS03595, ECJG_RS17140, WP_000801810.1, ECJG_RS21325, WP_001186650.1, ECJG_RS22850, ECJG_RS22995, WP_000805469.1, WP_000799957.1, ECJG_RS05290, WP_000639811.1, WP_000098911.1, ECJG_RS14115, WP_001028095.1, ECJG_RS18835, ECJG_RS19765, ECJG_RS23685